MetaCyc:L-homoserine biosynthesis in an organism or community that the file does not name
Subsystem of Model Exported from COBRA Toolbox (emilpaulitz/PCM), a genome-scale metabolic model of an organism or community that the file does not name. It holds 6 reactions and 4 genes.

1. ATP:L-aspartate 4-phosphotransferase (R00480_EXP_1), EC 2.7.2.4
   Adenosine 5-triphosphate + Aspartate + 69.2267 prot_G00142 -> Adenosine 5-diphosphate + Aspartyl-4-phosphate  (chloroplast)
   Genes: ATws_4_1G38020

2. L-Aspartate-4-semialdehyde:NADP+ oxidoreductase (phosphorylating) (reversible) (R02291_REV), EC 1.2.1.11
   NADPH + H+, proton + Aspartyl-4-phosphate + 0.447296 prot_standard -> NADP+ + Orthophosphate + Aspartate 4-semialdehyde  (chloroplast)

3. L-Aspartate-4-semialdehyde:NADP+ oxidoreductase (phosphorylating) (R02291), EC 1.2.1.11
   NADP+ + Orthophosphate + Aspartate 4-semialdehyde + 0.447296 prot_standard -> NADPH + H+, proton + Aspartyl-4-phosphate  (chloroplast)

4. ATP:L-aspartate 4-phosphotransferase (R00480_EXP_2), EC 2.7.2.4
   Adenosine 5-triphosphate + Aspartate + 42.631 prot_G00849 -> Adenosine 5-diphosphate + Aspartyl-4-phosphate  (chloroplast)
   Genes: ATws_4_3G11090

5. ATP:L-aspartate 4-phosphotransferase (R00480_EXP_3), EC 2.7.2.4
   Adenosine 5-triphosphate + Aspartate + 69.8682 prot_G01124 -> Adenosine 5-diphosphate + Aspartyl-4-phosphate  (chloroplast)
   Genes: ATws_4_4G27160

6. ATP:L-aspartate 4-phosphotransferase (R00480_EXP_4), EC 2.7.2.4
   Adenosine 5-triphosphate + Aspartate + 43.3834 prot_G01394 -> Adenosine 5-diphosphate + Aspartyl-4-phosphate  (chloroplast)
   Genes: ATws_4_5G21050

Genes: ATws_4_1G38020, ATws_4_3G11090, ATws_4_4G27160, ATws_4_5G21050